Pathway: Metabolic pathways - Bergeyella porcorum (part 1 of 4)
KEGG pathway bpor01100
Organism: Bergeyella porcorum (Prokaryotes > Bacteria > Bacteroidota > Bergeyella)
Derived from the reference map by orthology, which does not show that the pathway is active here.
Class: Pathway map

[Tetrahydrofolate biosynthesis, GTP => THF (module M00126, complete in this genome)]
(1) GTP <=> Formamidopyrimidine nucleoside triphosphate. GTP + H2O <=> Formamidopyrimidine nucleoside triphosphate (R00428, EC 3.5.4.16). Catalysed by GTP cyclohydrolase IA: folE (BPO_0926).
(2) Formamidopyrimidine nucleoside triphosphate <=> 2,5-Diaminopyrimidine nucleoside triphosphate. Formamidopyrimidine nucleoside triphosphate + H2O <=> 2,5-Diaminopyrimidine nucleoside triphosphate + Formate (R05046, EC 3.5.4.16). Catalysed by GTP cyclohydrolase IA: folE.
(3) 2,5-Diaminopyrimidine nucleoside triphosphate <=> 2,5-Diamino-6-(5'-triphosphoryl-3',4'-trihydroxy-2'-oxopentyl)-amino-4-oxopyrimidine (R05048, EC 3.5.4.16). Catalysed by GTP cyclohydrolase IA: folE.
(4) 2,5-Diamino-6-(5'-triphosphoryl-3',4'-trihydroxy-2'-oxopentyl)-amino-4-oxopyrimidine <=> 7,8-Dihydroneopterin 3'-triphosphate. 7,8-Dihydroneopterin 3'-triphosphate + H2O <=> 2,5-Diamino-6-(5'-triphosphoryl-3',4'-trihydroxy-2'-oxopentyl)-amino-4-oxopyrimidine (R04639, EC 3.5.4.16). Catalysed by GTP cyclohydrolase IA: folE.
(5) 7,8-Dihydroneopterin 3'-triphosphate <=> Dihydroneopterin phosphate. Reaction R04638. No gene is listed for this step.
(6) Dihydroneopterin phosphate <=> 7,8-Dihydroneopterin. Reaction R04621. No gene is listed for this step.
* Alternative to steps 5-6: 7,8-Dihydroneopterin 3'-triphosphate <=> 7,8-Dihydroneopterin. 7,8-Dihydroneopterin 3'-triphosphate + 3 H2O <=> 7,8-Dihydroneopterin + 3 Orthophosphate (R04620, EC 3.1.3.1). Catalysed by alkaline phosphatase: BPO_0536.
(7) 7,8-Dihydroneopterin <=> 6-(Hydroxymethyl)-7,8-dihydropterin. 7,8-Dihydroneopterin <=> Glycolaldehyde + 6-(Hydroxymethyl)-7,8-dihydropterin (R03504, EC 4.1.2.25). Catalysed by 7,8-dihydroneopterin aldolase/epimerase/oxygenase: folB (BPO_1987).
(8) 6-(Hydroxymethyl)-7,8-dihydropterin <=> 6-Hydroxymethyl-7,8-dihydropterin diphosphate. ATP + 6-(Hydroxymethyl)-7,8-dihydropterin <=> AMP + 6-Hydroxymethyl-7,8-dihydropterin diphosphate (R03503, EC 2.7.6.3). Catalysed by 2-amino-4-hydroxy-6-hydroxymethyldihydropteridine diphosphokinase: folK (BPO_2038).
(9) From the product of step 7: 6-(Hydroxymethyl)-7,8-dihydropterin <=> Dihydropteroate. 6-(Hydroxymethyl)-7,8-dihydropterin + 4-Aminobenzoate <=> Dihydropteroate + H2O (R03066, EC 2.5.1.15). Catalysed by dihydropteroate synthase: folP (BPO_2210).
(10) From the product of step 8: 6-Hydroxymethyl-7,8-dihydropterin diphosphate <=> Dihydropteroate. 6-Hydroxymethyl-7,8-dihydropterin diphosphate + 4-Aminobenzoate <=> Diphosphate + Dihydropteroate (R03067, EC 2.5.1.15). Catalysed by dihydropteroate synthase: folP.
(11) Dihydropteroate <=> Dihydrofolate. ATP + Dihydropteroate + L-Glutamate <=> ADP + Orthophosphate + Dihydrofolate (R02237, EC 6.3.2.12, 6.3.2.17). Catalysed by dihydrofolate synthase / folylpolyglutamate synthase: folC (BPO_1246).
(12) Dihydrofolate <=> Tetrahydrofolate. Tetrahydrofolate + NAD+ <=> Dihydrofolate + NADH + H+ (R00936, EC 1.5.1.3). Catalysed by dihydrofolate reductase: folA (BPO_2053). Alternatively: Tetrahydrofolate + NADP+ <=> Dihydrofolate + NADPH + H+ (R00939, EC 1.5.1.3). Catalysed by dihydrofolate reductase: folA.

[Citrate cycle (TCA cycle, Krebs cycle) (module M00009, complete in this genome)]
(1) Acetyl-CoA + Oxaloacetate <=> Citrate. Citrate + CoA <=> Acetyl-CoA + H2O + Oxaloacetate (R00351, EC 2.3.3.1). Catalysed by citrate synthase: gltA (BPO_0996).
(2) Citrate <=> Isocitrate. Citrate <=> cis-Aconitate + H2O (R01325, EC 4.2.1.3). Catalysed by aconitate hydratase: acnA (BPO_1077). Then: Isocitrate <=> cis-Aconitate + H2O (R01900, EC 4.2.1.3). Catalysed by aconitate hydratase: acnA. Alternatively: Citrate <=> Isocitrate (R01324, EC 4.2.1.3). Catalysed by aconitate hydratase: acnA.
(3) Isocitrate <=> 2-Oxoglutarate. Isocitrate + NADP+ <=> Oxalosuccinate + NADPH + H+ (R01899, EC 1.1.1.42). Catalysed by isocitrate dehydrogenase: icd (BPO_0413). Then: Oxalosuccinate <=> 2-Oxoglutarate + CO2 (R00268, EC 1.1.1.42). Catalysed by isocitrate dehydrogenase: icd. Alternatively: Isocitrate + NADP+ <=> 2-Oxoglutarate + CO2 + NADPH + H+ (R00267, EC 1.1.1.42). Catalysed by isocitrate dehydrogenase: icd.
(4) 2-Oxoglutarate + Enzyme N6-(lipoyl)lysine => [Dihydrolipoyllysine-residue succinyltransferase] S-succinyldihydrolipoyllysine. 2-Oxoglutarate + Thiamin diphosphate <=> 3-Carboxy-1-hydroxypropyl-ThPP + CO2 (R00621, EC 1.2.4.2). Catalysed by 2-oxoglutarate dehydrogenase E1 component: sucA (BPO_0160). Then: 3-Carboxy-1-hydroxypropyl-ThPP + Enzyme N6-(lipoyl)lysine <=> [Dihydrolipoyllysine-residue succinyltransferase] S-succinyldihydrolipoyllysine + Thiamin diphosphate (R03316, EC 1.2.4.2). Catalysed by 2-oxoglutarate dehydrogenase E1 component: sucA. Alternatively: 2-Oxoglutarate + Enzyme N6-(lipoyl)lysine <=> [Dihydrolipoyllysine-residue succinyltransferase] S-succinyldihydrolipoyllysine + CO2 (R01700, EC 1.2.4.2). Catalysed by 2-oxoglutarate dehydrogenase E1 component: sucA.
(5) [Dihydrolipoyllysine-residue succinyltransferase] S-succinyldihydrolipoyllysine => Succinyl-CoA + Enzyme N6-(dihydrolipoyl)lysine. Succinyl-CoA + Enzyme N6-(dihydrolipoyl)lysine <=> CoA + [Dihydrolipoyllysine-residue succinyltransferase] S-succinyldihydrolipoyllysine (R02570, EC 2.3.1.61). Catalysed by 2-oxoglutarate dehydrogenase E2 component (dihydrolipoamide succinyltransferase): sucB (BPO_0161), sucB (BPO_2283).
(6) Enzyme N6-(dihydrolipoyl)lysine <=> Enzyme N6-(lipoyl)lysine. Enzyme N6-(dihydrolipoyl)lysine + NAD+ <=> Enzyme N6-(lipoyl)lysine + NADH + H+ (R07618, EC 1.8.1.4). Catalysed by dihydrolipoyl dehydrogenase: pdhD (BPO_0009), BPO_0624.
(7) Succinyl-CoA <=> Succinate. ATP + Succinate + CoA <=> ADP + Orthophosphate + Succinyl-CoA (R00405, EC 6.2.1.5). Catalysed by succinyl-CoA synthetase alpha subunit: sucD (BPO_2104); succinyl-CoA synthetase beta subunit: sucC (BPO_0610).
(8) Succinate <=> Fumarate. Quinone + Succinate <=> Hydroquinone + Fumarate (R02164, EC 1.3.5.1). Catalysed by succinate dehydrogenase flavoprotein subunit: BPO_1998; succinate dehydrogenase iron-sulfur subunit: BPO_1999; succinate dehydrogenase cytochrome b subunit: BPO_1997.
(9) Fumarate <=> (S)-Malate. (S)-Malate <=> Fumarate + H2O (R01082, EC 4.2.1.2). Catalysed by fumarate hydratase, class I: BPO_1712.
(10) (S)-Malate <=> Oxaloacetate. (S)-Malate + NAD+ <=> Oxaloacetate + NADH + H+ (R00342, EC 1.1.1.37). Catalysed by malate dehydrogenase: mdh (BPO_0036).

[Deoxyribonucleotide biosynthesis, ADP/GDP/CDP/UDP => dATP/dGTP/dCTP/dUTP (module M00053, complete in this genome)]
(1) ADP <=> dADP. dADP + Thioredoxin disulfide + H2O <=> Thioredoxin + ADP (R02017, EC 1.17.4.1). Catalysed by ribonucleoside-diphosphate reductase alpha chain: BPO_0865; ribonucleoside-diphosphate reductase beta chain: BPO_0870.
(2) dADP <=> dATP. ATP + dADP <=> ADP + dATP (R01137, EC 2.7.4.6). Catalysed by nucleoside-diphosphate kinase: BPO_0246.
(3) New starting compound: GDP <=> dGDP. dGDP + Thioredoxin disulfide + H2O <=> GDP + Thioredoxin (R02019, EC 1.17.4.1). Catalysed by ribonucleoside-diphosphate reductase alpha chain: BPO_0865; ribonucleoside-diphosphate reductase beta chain: BPO_0870.
(4) dGDP <=> dGTP. ATP + dGDP <=> ADP + dGTP (R01857, EC 2.7.4.6). Catalysed by nucleoside-diphosphate kinase: BPO_0246.
(5) New starting compound: CDP <=> dCDP. dCDP + Thioredoxin disulfide + H2O <=> Thioredoxin + CDP (R02024, EC 1.17.4.1). Catalysed by ribonucleoside-diphosphate reductase alpha chain: BPO_0865; ribonucleoside-diphosphate reductase beta chain: BPO_0870.
(6) dCDP <=> dCTP. ATP + dCDP <=> ADP + dCTP (R02326, EC 2.7.4.6). Catalysed by nucleoside-diphosphate kinase: BPO_0246.
(7) New starting compound: UDP <=> dUDP. dUDP + Thioredoxin disulfide + H2O <=> Thioredoxin + UDP (R02018, EC 1.17.4.1). Catalysed by ribonucleoside-diphosphate reductase alpha chain: BPO_0865; ribonucleoside-diphosphate reductase beta chain: BPO_0870.
(8) dUDP <=> dUTP. ATP + dUDP <=> ADP + dUTP (R02331, EC 2.7.4.6). Catalysed by nucleoside-diphosphate kinase: BPO_0246.

[Gluconeogenesis, oxaloacetate => fructose-6P (module M00003, complete in this genome)]
(1) Oxaloacetate <=> Phosphoenolpyruvate. ATP + Oxaloacetate <=> ADP + Phosphoenolpyruvate + CO2 (R00341, EC 4.1.1.49). Catalysed by phosphoenolpyruvate carboxykinase (ATP): BPO_1834.
(2) Phosphoenolpyruvate <=> 2-Phospho-D-glycerate. 2-Phospho-D-glycerate <=> Phosphoenolpyruvate + H2O (R00658, EC 4.2.1.11). Catalysed by enolase 1/2/3: BPO_0992.
(3) 2-Phospho-D-glycerate <=> 3-Phospho-D-glycerate (R01518, EC 5.4.2.12). Catalysed by 2,3-bisphosphoglycerate-independent phosphoglycerate mutase: gpmI (BPO_0279).
(4) 3-Phospho-D-glycerate <=> 3-Phospho-D-glyceroyl phosphate. ATP + 3-Phospho-D-glycerate <=> ADP + 3-Phospho-D-glyceroyl phosphate (R01512, EC 2.7.2.3). Catalysed by phosphoglycerate kinase: BPO_1422.
(5) 3-Phospho-D-glyceroyl phosphate <=> D-Glyceraldehyde 3-phosphate. D-Glyceraldehyde 3-phosphate + Orthophosphate + NAD+ <=> 3-Phospho-D-glyceroyl phosphate + NADH + H+ (R01061, EC 1.2.1.12). Catalysed by glyceraldehyde 3-phosphate dehydrogenase (phosphorylating): gapA (BPO_2095).
(6) D-Glyceraldehyde 3-phosphate <=> Glycerone phosphate (R01015, EC 5.3.1.1). Catalysed by triosephosphate isomerase (TIM): tpiA (BPO_2111).
(7) Glycerone phosphate + D-Glyceraldehyde 3-phosphate <=> D-Fructose 1,6-bisphosphate. D-Fructose 1,6-bisphosphate <=> Glycerone phosphate + D-Glyceraldehyde 3-phosphate (R01068, EC 4.1.2.13). Catalysed by fructose-bisphosphate aldolase, class II: fbaA (BPO_1693).
(8) D-Fructose 1,6-bisphosphate <=> D-Fructose 6-phosphate. D-Fructose 1,6-bisphosphate + H2O <=> D-Fructose 6-phosphate + Orthophosphate (R00762, EC 3.1.3.11). Catalysed by fructose-1,6-bisphosphatase I: fbp (BPO_0718).

[Tryptophan biosynthesis, chorismate => tryptophan (module M00023, complete in this genome)]
(1) Chorismate <=> Anthranilate. Chorismate + Ammonia <=> Anthranilate + Pyruvate + H2O (R00985, EC 4.1.3.27). Catalysed by anthranilate synthase component I: trpE (BPO_2357); anthranilate synthase component II: trpG (BPO_2359). Alternatively: Chorismate + L-Glutamine <=> Anthranilate + Pyruvate + L-Glutamate (R00986, EC 4.1.3.27). Catalysed by anthranilate synthase component I: trpE; anthranilate synthase component II: trpG.
(2) Anthranilate <=> N-(5-Phospho-D-ribosyl)anthranilate. N-(5-Phospho-D-ribosyl)anthranilate + Diphosphate <=> Anthranilate + 5-Phospho-alpha-D-ribose 1-diphosphate (R01073, EC 2.4.2.18). Catalysed by anthranilate phosphoribosyltransferase: trpD (BPO_2360).
(3) N-(5-Phospho-D-ribosyl)anthranilate <=> 1-(2-Carboxyphenylamino)-1-deoxy-D-ribulose 5-phosphate (R03509, EC 5.3.1.24). Catalysed by phosphoribosylanthranilate isomerase: trpF (BPO_2362).
(4) 1-(2-Carboxyphenylamino)-1-deoxy-D-ribulose 5-phosphate <=> Indoleglycerol phosphate. 1-(2-Carboxyphenylamino)-1-deoxy-D-ribulose 5-phosphate <=> Indoleglycerol phosphate + CO2 + H2O (R03508, EC 4.1.1.48). Catalysed by indole-3-glycerol phosphate synthase: trpC (BPO_2361).
(5) Indoleglycerol phosphate <=> L-Tryptophan. L-Serine + Indoleglycerol phosphate <=> L-Tryptophan + D-Glyceraldehyde 3-phosphate + H2O (R02722, EC 4.2.1.20). Catalysed by tryptophan synthase alpha chain: trpA (BPO_2364); tryptophan synthase beta chain: trpB (BPO_2363).

[Guanine ribonucleotide biosynthesis, IMP => GDP,GTP (module M00050, complete in this genome)]
(1) IMP <=> Xanthosine 5'-phosphate. IMP + NAD+ + H2O <=> Xanthosine 5'-phosphate + NADH + H+ (R01130, EC 1.1.1.205). Catalysed by IMP dehydrogenase: guaB (BPO_1934).
(2) Xanthosine 5'-phosphate <=> GMP. ATP + Xanthosine 5'-phosphate + Ammonia <=> AMP + Diphosphate + GMP (R01230, EC 6.3.5.2). Catalysed by GMP synthase (glutamine-hydrolysing): guaA (BPO_0370). Alternatively: ATP + Xanthosine 5'-phosphate + L-Glutamine + H2O <=> AMP + Diphosphate + GMP + L-Glutamate (R01231, EC 6.3.5.2). Catalysed by GMP synthase (glutamine-hydrolysing): guaA.
(3) GMP <=> GDP. ATP + GMP <=> ADP + GDP (R00332, EC 2.7.4.8). Catalysed by guanylate kinase: BPO_1989.
(4) GDP <=> GTP. ATP + GDP <=> ADP + GTP (R00330, EC 2.7.4.6). Catalysed by nucleoside-diphosphate kinase: BPO_0246.

[Pyrimidine ribonucleotide biosynthesis, UMP => UDP/UTP,CDP/CTP (module M00052, complete in this genome)]
(1) UMP <=> UDP. ATP + UMP <=> ADP + UDP (R00158, EC 2.7.4.22). Catalysed by uridylate kinase: pyrH (BPO_0352).
(2) UDP <=> UTP. ATP + UDP <=> ADP + UTP (R00156, EC 2.7.4.6). Catalysed by nucleoside-diphosphate kinase: BPO_0246.
(3) UTP <=> CTP. ATP + UTP + Ammonia <=> ADP + Orthophosphate + CTP (R00571, EC 6.3.4.2). Catalysed by CTP synthase: pyrG (BPO_2341). Alternatively: ATP + UTP + L-Glutamine + H2O <=> ADP + Orthophosphate + CTP + L-Glutamate (R00573, EC 6.3.4.2). Catalysed by CTP synthase: pyrG.
(4) CTP <=> CDP. ATP + CDP <=> ADP + CTP (R00570, EC 2.7.4.6). Catalysed by nucleoside-diphosphate kinase: BPO_0246.

[NAD biosynthesis, aspartate => quinolinate => NAD (module M00115, complete in this genome)]
(1) L-Aspartate <=> Iminoaspartate. L-Aspartate + Oxygen <=> Iminoaspartate + Hydrogen peroxide (R00481, EC 1.4.3.16). Catalysed by L-aspartate oxidase: nadB (BPO_1751).
(2) Iminoaspartate <=> Quinolinate. Quinolinate + 2 H2O + Orthophosphate <=> Iminoaspartate + Glycerone phosphate (R04292, EC 2.5.1.72). Catalysed by quinolinate synthase: nadA (BPO_1988).
(3) Quinolinate <=> Nicotinate D-ribonucleotide. Nicotinate D-ribonucleotide + Diphosphate + CO2 <=> Quinolinate + 5-Phospho-alpha-D-ribose 1-diphosphate (R03348, EC 2.4.2.19). Catalysed by nicotinate-nucleotide pyrophosphorylase (carboxylating): nadC (BPO_1752).
(4) Nicotinate D-ribonucleotide <=> Deamino-NAD+. ATP + Nicotinate D-ribonucleotide <=> Diphosphate + Deamino-NAD+ (R03005, EC 2.7.7.18). Catalysed by nicotinate-nucleotide adenylyltransferase: nadD (BPO_0988).
(5) Deamino-NAD+ <=> NAD+. ATP + Deamino-NAD+ + Ammonia <=> AMP + Diphosphate + NAD+ (R00189, EC 6.3.1.5). Catalysed by NAD+ synthase: nadE (BPO_2385).

[Pentose phosphate pathway, non-oxidative phase, fructose-6P => ribose-5P (module M00007, complete in this genome)]
(1) D-Fructose 6-phosphate + D-Glyceraldehyde 3-phosphate <=> D-Erythrose 4-phosphate + D-Xylulose 5-phosphate (R01067, EC 2.2.1.1). Catalysed by transketolase: BPO_0662, BPO_0663.
(2) D-Erythrose 4-phosphate + D-Fructose 6-phosphate <=> Sedoheptulose 7-phosphate + D-Glyceraldehyde 3-phosphate. Sedoheptulose 7-phosphate + D-Glyceraldehyde 3-phosphate <=> D-Erythrose 4-phosphate + D-Fructose 6-phosphate (R08575, EC 2.2.1.2). Catalysed by transaldolase: BPO_0644.
(3) Sedoheptulose 7-phosphate + D-Glyceraldehyde 3-phosphate <=> D-Ribose 5-phosphate + D-Xylulose 5-phosphate (R01641, EC 2.2.1.1). Catalysed by transketolase: BPO_0662, BPO_0663.
(4) D-Xylulose 5-phosphate <=> D-Ribulose 5-phosphate. D-Ribulose 5-phosphate <=> D-Xylulose 5-phosphate (R01529, EC 5.1.3.1). Catalysed by ribulose-phosphate 3-epimerase: BPO_0266.
(5) D-Ribulose 5-phosphate <=> D-Ribose 5-phosphate. D-Ribose 5-phosphate <=> D-Ribulose 5-phosphate (R01056, EC 5.3.1.6). Catalysed by ribose 5-phosphate isomerase B: rpiB (BPO_1419).

[Adenine ribonucleotide biosynthesis, IMP => ADP,ATP (module M00049, complete in this genome)]
(1) IMP <=> N6-(1,2-Dicarboxyethyl)-AMP. GTP + IMP + L-Aspartate <=> GDP + Orthophosphate + N6-(1,2-Dicarboxyethyl)-AMP (R01135, EC 6.3.4.4). Catalysed by adenylosuccinate synthase: purA (BPO_0332).
(2) N6-(1,2-Dicarboxyethyl)-AMP <=> AMP. N6-(1,2-Dicarboxyethyl)-AMP <=> Fumarate + AMP (R01083, EC 4.3.2.2). Catalysed by adenylosuccinate lyase: purB (BPO_0616).
(3) AMP <=> ADP. ATP + AMP <=> 2 ADP (R00127, EC 2.7.4.3). Catalysed by adenylate kinase: BPO_0335.
(4) ADP <=> ATP. ATP + NDP <=> ADP + Nucleoside triphosphate (R00331, EC 2.7.4.6). Catalysed by nucleoside-diphosphate kinase: BPO_0246.

[CMP-KDO biosynthesis, ribulose-5P => CMP-KDO (module M00063, complete in this genome)]
(1) D-Ribulose 5-phosphate <=> D-Arabinose 5-phosphate. D-Arabinose 5-phosphate <=> D-Ribulose 5-phosphate (R01530, EC 5.3.1.13). Catalysed by arabinose-5-phosphate isomerase: BPO_0007.
(2) D-Arabinose 5-phosphate <=> 3-Deoxy-D-manno-octulosonate 8-phosphate. 3-Deoxy-D-manno-octulosonate 8-phosphate + Orthophosphate <=> Phosphoenolpyruvate + D-Arabinose 5-phosphate + H2O (R03254, EC 2.5.1.55). Catalysed by 2-dehydro-3-deoxyphosphooctonate aldolase (KDO 8-P synthase): kdsA (BPO_0069).
(3) 3-Deoxy-D-manno-octulosonate 8-phosphate <=> 3-Deoxy-D-manno-octulosonate. 3-Deoxy-D-manno-octulosonate 8-phosphate + H2O <=> 3-Deoxy-D-manno-octulosonate + Orthophosphate (R03350, EC 3.1.3.45). Catalysed by 3-deoxy-D-manno-octulosonate 8-phosphate phosphatase (KDO 8-P phosphatase): kdsC (BPO_1186).
(4) 3-Deoxy-D-manno-octulosonate <=> CMP-3-deoxy-D-manno-octulosonate. CTP + 3-Deoxy-D-manno-octulosonate <=> Diphosphate + CMP-3-deoxy-D-manno-octulosonate (R03351, EC 2.7.7.38). Catalysed by 3-deoxy-manno-octulosonate cytidylyltransferase (CMP-KDO synthetase): kdsB (BPO_0221).

[C1-unit interconversion, prokaryotes (module M00140, complete in this genome)]
(1) Tetrahydrofolate <=> 5,10-Methylenetetrahydrofolate. 5,10-Methylenetetrahydrofolate + Glycine + H2O <=> Tetrahydrofolate + L-Serine (R00945, EC 2.1.2.1). Catalysed by glycine hydroxymethyltransferase: glyA (BPO_0860).
(2) 5,10-Methylenetetrahydrofolate <=> 5,10-Methenyltetrahydrofolate. 5,10-Methylenetetrahydrofolate + NADP+ <=> 5,10-Methenyltetrahydrofolate + NADPH (R01220, EC 1.5.1.5). Catalysed by methylenetetrahydrofolate dehydrogenase (NADP+) / methenyltetrahydrofolate cyclohydrolase: folD (BPO_1620).
(3) 5,10-Methenyltetrahydrofolate <=> 10-Formyltetrahydrofolate. 5,10-Methenyltetrahydrofolate + H2O <=> 10-Formyltetrahydrofolate + H+ (R01655, EC 3.5.4.9). Catalysed by methylenetetrahydrofolate dehydrogenase (NADP+) / methenyltetrahydrofolate cyclohydrolase: folD.
(4) 10-Formyltetrahydrofolate <=> Tetrahydrofolate. Tetrahydrofolate + Formate + ATP <=> ADP + Orthophosphate + 10-Formyltetrahydrofolate (R00943, EC 6.3.4.3). Catalysed by formate--tetrahydrofolate ligase: fhs (BPO_0361).

[Histidine degradation, histidine => N-formiminoglutamate => glutamate (module M00045, complete in this genome)]
(1) L-Histidine <=> Urocanate. L-Histidine <=> Urocanate + Ammonia (R01168, EC 4.3.1.3). Catalysed by histidine ammonia-lyase: hutH (BPO_2386).
(2) Urocanate <=> 4-Imidazolone-5-propanoate. 4-Imidazolone-5-propanoate <=> Urocanate + H2O (R02914, EC 4.2.1.49). Catalysed by urocanate hydratase: hutU (BPO_2415).
(3) 4-Imidazolone-5-propanoate <=> N-Formimino-L-glutamate. 4-Imidazolone-5-propanoate + H2O <=> N-Formimino-L-glutamate (R02288, EC 3.5.2.7). Catalysed by imidazolonepropionase: hutI (BPO_2013).
(4) N-Formimino-L-glutamate <=> N-Formyl-L-glutamate. Reaction R02286. No gene is listed for this step.
(5) N-Formyl-L-glutamate <=> L-Glutamate. Reaction R00525. No gene is listed for this step.
* Alternative to steps 4-5: N-Formimino-L-glutamate <=> L-Glutamate. N-Formimino-L-glutamate + H2O <=> L-Glutamate + Formamide (R02285, EC 3.5.3.8). Catalysed by formiminoglutamase: hutG (BPO_2014).

[Glycine cleavage system (module M00621, complete in this genome)]
(1) Glycine + Lipoylprotein <=> [Protein]-S8-aminomethyldihydrolipoyllysine + CO2 (R03425, EC 1.4.4.2). Catalysed by glycine cleavage system P protein (glycine dehydrogenase): gcvP (BPO_0542).
(2) [Protein]-S8-aminomethyldihydrolipoyllysine + Tetrahydrofolate <=> Dihydrolipoylprotein + 5,10-Methylenetetrahydrofolate + Ammonia (R04125, EC 2.1.2.10). Catalysed by glycine cleavage system T protein (aminomethyltransferase): gcvT (BPO_0753).
(3) Dihydrolipoylprotein <=> Lipoylprotein. Dihydrolipoylprotein + NAD+ <=> Lipoylprotein + NADH + H+ (R03815, EC 1.8.1.4). Catalysed by dihydrolipoyl dehydrogenase: pdhD, BPO_0624.
(4) From the substrate of step 2: Glycine + Tetrahydrofolate <=> Ammonia + 5,10-Methylenetetrahydrofolate. Glycine + Tetrahydrofolate + NAD+ <=> 5,10-Methylenetetrahydrofolate + Ammonia + CO2 + NADH + H+ (R01221, EC 1.4.1.27). Catalysed by glycine cleavage system P protein (glycine dehydrogenase): gcvP; dihydrolipoyl dehydrogenase: pdhD, BPO_0624; glycine cleavage system T protein (aminomethyltransferase): gcvT; glycine cleavage system H protein: gcvH (BPO_0703).

[Fatty acid biosynthesis, initiation (module M00082, complete in this genome)]
(1) Acetyl-CoA <=> Malonyl-CoA. ATP + Acetyl-CoA + HCO3- <=> ADP + Orthophosphate + Malonyl-CoA (R00742, EC 6.4.1.2). Catalysed by acetyl-CoA carboxylase, biotin carboxylase subunit: accC (BPO_0972); acetyl-CoA carboxylase carboxyl transferase subunit alpha: accA (BPO_0979); acetyl-CoA carboxylase carboxyl transferase subunit beta: accD (BPO_1692); acetyl-CoA carboxylase biotin carboxyl carrier protein: BPO_0971.
(2) Malonyl-CoA <=> Malonyl-[acyl-carrier protein]. Malonyl-CoA + Acyl-carrier protein <=> CoA + Malonyl-[acyl-carrier protein] (R01626, EC 2.3.1.39). Catalysed by [acyl-carrier-protein] S-malonyltransferase: fabD (BPO_1832).
(3) From the substrate of step 1: Acetyl-CoA <=> Acetyl-[acyl-carrier protein]. Reaction R01624. No gene is listed for this step.
(4) Acetyl-[acyl-carrier protein] + Malonyl-[acyl-carrier protein] <=> Acetoacetyl-[acp]. Acetyl-[acyl-carrier protein] + Malonyl-[acyl-carrier protein] <=> Acetoacetyl-[acp] + CO2 + Acyl-carrier protein (R04355, EC 2.3.1.179). Catalysed by 3-oxoacyl-[acyl-carrier-protein] synthase II: fabF (BPO_0929).
* Alternative to steps 3-4: Acetyl-CoA + Malonyl-[acyl-carrier protein] <=> Acetoacetyl-[acp]. Acetyl-CoA + Malonyl-[acyl-carrier protein] <=> Acetoacetyl-[acp] + CoA + CO2 (R10707, EC 2.3.1.180). Catalysed by 3-oxoacyl-[acyl-carrier-protein] synthase III: fabH (BPO_0547), fabH (BPO_0756).

[dTDP-L-Rha biosynthesis, Glc-1P => dTDP-L-Rha (module M00793, complete in this genome)]
(1) D-Glucose 1-phosphate <=> dTDP-glucose. dTTP + D-Glucose 1-phosphate <=> Diphosphate + dTDP-glucose (R02328, EC 2.7.7.24). Catalysed by glucose-1-phosphate thymidylyltransferase: BPO_0751, BPO_0841.
(2) dTDP-glucose <=> dTDP-4-oxo-6-deoxy-D-glucose. dTDP-glucose <=> dTDP-4-oxo-6-deoxy-D-glucose + H2O (R06513, EC 4.2.1.46). Catalysed by dTDP-glucose 4,6-dehydratase: BPO_0842.
(3) dTDP-4-oxo-6-deoxy-D-glucose <=> dTDP-4-dehydro-beta-L-rhamnose (R06514, EC 5.1.3.13). Catalysed by dTDP-4-dehydrorhamnose 3,5-epimerase: BPO_0843.
(4) dTDP-4-dehydro-beta-L-rhamnose <=> dTDP-L-rhamnose. dTDP-L-rhamnose + NADP+ <=> dTDP-4-dehydro-beta-L-rhamnose + NADPH + H+ (R02777, EC 1.1.1.133). Catalysed by dTDP-4-dehydrorhamnose reductase: BPO_1910.

[Lipoic acid biosynthesis, plants and bacteria, octanoyl-ACP => dihydrolipoyl-E2/H (module M00881, complete in this genome)]
(1) Octanoyl-[acp] <=> [Lipoyl-carrier protein E2]-N6-octanoyl-L-lysine. Octanoyl-[acp] + Lipoyl-carrier protein E2 <=> [Lipoyl-carrier protein E2]-N6-octanoyl-L-lysine + Acyl-carrier protein (R12427, EC 2.3.1.181). Catalysed by lipoyl(octanoyl) transferase: lipB (BPO_2284).
(2) [Lipoyl-carrier protein E2]-N6-octanoyl-L-lysine <=> Enzyme N6-(dihydrolipoyl)lysine. [Lipoyl-carrier protein E2]-N6-octanoyl-L-lysine + [Fe-S] cluster scaffold protein carrying a [4Fe-4S]2+ cluster + 2 S-Adenosyl-L-methionine + 2 Reduced [2Fe-2S] ferredoxin + 8 H+ <=> Enzyme N6-(dihydrolipoyl)lysine + [Fe-S] cluster scaffold protein + 2 Hydrogen sulfide + 4 Fe2+ + 2 L-Methionine + 2 5'-Deoxyadenosine + 2 Oxidized [2Fe-2S] ferredoxin (R12423, EC 2.8.1.8). Catalysed by lipoyl synthase: lipA (BPO_0646).
(3) From the substrate of step 1: Octanoyl-[acp] <=> [Glycine cleavage system H]-N6-octanoyl-L-lysine. Octanoyl-[acp] + Glycine cleavage system H <=> [Glycine cleavage system H]-N6-octanoyl-L-lysine + Acyl-carrier protein (R12428, EC 2.3.1.181). Catalysed by lipoyl(octanoyl) transferase: lipB.
(4) [Glycine cleavage system H]-N6-octanoyl-L-lysine <=> Dihydrolipoylprotein. [Glycine cleavage system H]-N6-octanoyl-L-lysine + [Fe-S] cluster scaffold protein carrying a [4Fe-4S]2+ cluster + 2 S-Adenosyl-L-methionine + 2 Reduced [2Fe-2S] ferredoxin + 8 H+ <=> Dihydrolipoylprotein + [Fe-S] cluster scaffold protein + 2 Hydrogen sulfide + 4 Fe2+ + 2 L-Methionine + 2 5'-Deoxyadenosine + 2 Oxidized [2Fe-2S] ferredoxin (R12424, EC 2.8.1.8). Catalysed by lipoyl synthase: lipA.

[UDP-GalNAcA biosynthesis, UDP-GlcNAc => UDP-GalNAcA (module M01036, complete in this genome)]
(1) UDP-N-acetyl-alpha-D-glucosamine <=> UDP-N-acetyl-2-amino-2-deoxy-D-glucuronate. UDP-N-acetyl-alpha-D-glucosamine + 2 NAD+ + H2O <=> UDP-N-acetyl-2-amino-2-deoxy-D-glucuronate + 2 NADH + 2 H+ (R00421, EC 1.1.1.136). Catalysed by UDP-N-acetyl-D-glucosamine/UDP-N-acetyl-D-galactosamine dehydrogenase: wbpO (BPO_1798).
(2) UDP-N-acetyl-2-amino-2-deoxy-D-glucuronate <=> UDP-N-acetyl-D-galactosaminuronic acid (R08706, EC 5.1.3.45). Catalysed by UDP-N-acetylglucosamine/UDP-N-acetyl-alpha-D-glucosaminouronate 4-epimerase: wbpP (BPO_1799).
(3) From the substrate of step 1: UDP-N-acetyl-alpha-D-glucosamine <=> UDP-N-acetyl-D-galactosamine (R00418, EC 5.1.3.7). Catalysed by UDP-N-acetylglucosamine/UDP-N-acetyl-alpha-D-glucosaminouronate 4-epimerase: wbpP.
(4) UDP-N-acetyl-D-galactosamine <=> UDP-N-acetyl-D-galactosaminuronic acid. UDP-N-acetyl-D-galactosamine + 2 NAD+ + H2O <=> UDP-N-acetyl-D-galactosaminuronic acid + 2 NADH + 2 H+ (R06894, EC 1.1.1.-). Catalysed by UDP-N-acetyl-D-glucosamine/UDP-N-acetyl-D-galactosamine dehydrogenase: wbpO.

[C10-C20 isoprenoid biosynthesis, bacteria (module M00364, complete in this genome)]
(1) Dimethylallyl diphosphate + Isopentenyl diphosphate <=> Geranyl diphosphate. Dimethylallyl diphosphate + Isopentenyl diphosphate <=> Diphosphate + Geranyl diphosphate (R01658, EC 2.5.1.1). Catalysed by geranylgeranyl diphosphate synthase, type II: BPO_0086.
(2) Geranyl diphosphate + Isopentenyl diphosphate <=> trans,trans-Farnesyl diphosphate. Geranyl diphosphate + Isopentenyl diphosphate <=> Diphosphate + trans,trans-Farnesyl diphosphate (R02003, EC 2.5.1.10). Catalysed by geranylgeranyl diphosphate synthase, type II: BPO_0086.
(3) trans,trans-Farnesyl diphosphate + Isopentenyl diphosphate <=> Geranylgeranyl diphosphate. trans,trans-Farnesyl diphosphate + Isopentenyl diphosphate <=> Diphosphate + Geranylgeranyl diphosphate (R02061, EC 2.5.1.29). Catalysed by geranylgeranyl diphosphate synthase, type II: BPO_0086.

[Phosphatidylethanolamine (PE) biosynthesis, PA => PS => PE (module M00093, complete in this genome)]
(1) Phosphatidate <=> CDP-diacylglycerol. CTP + Phosphatidate <=> Diphosphate + CDP-diacylglycerol (R01799, EC 2.7.7.41). Catalysed by phosphatidate cytidylyltransferase: BPO_1579.
(2) CDP-diacylglycerol <=> Phosphatidylserine. CDP-diacylglycerol + L-Serine <=> CMP + Phosphatidylserine (R01800, EC 2.7.8.8). Catalysed by CDP-diacylglycerol---serine O-phosphatidyltransferase: pssA (BPO_0680).
(3) Phosphatidylserine <=> Phosphatidylethanolamine. Phosphatidylserine <=> Phosphatidylethanolamine + CO2 (R02055, EC 4.1.1.65). Catalysed by phosphatidylserine decarboxylase: BPO_1581.

[Glycogen biosynthesis, glucose-1P => glycogen/starch (module M00854, complete in this genome)]
(1) D-Glucose 1-phosphate <=> UDP-glucose. Reaction R00289. No gene is listed for this step.
(2) UDP-glucose <=> Amylose. Reaction R00292. No gene is listed for this step.
(3) From the substrate of step 1: D-Glucose 1-phosphate <=> ADP-glucose. ATP + D-Glucose 1-phosphate <=> Diphosphate + ADP-glucose (R00948, EC 2.7.7.27). Catalysed by glucose-1-phosphate adenylyltransferase: glgC (BPO_0245).
(4) ADP-glucose <=> Amylose. ADP-glucose + Amylose <=> ADP + Amylose (R02421, EC 2.4.1.21). Catalysed by starch synthase: glgA (BPO_0244), glgA (BPO_0834).
(5) Amylose <=> Starch (R02110, EC 2.4.1.18). Catalysed by 1,4-alpha-glucan branching enzyme: glgB (BPO_0243).

[Proline degradation, proline => glutamate (module M00970, complete in this genome)]
(1) L-Proline <=> (S)-1-Pyrroline-5-carboxylate. L-Proline + Quinone <=> (S)-1-Pyrroline-5-carboxylate + Hydroquinone (R01253, EC 1.5.5.2). Catalysed by proline dehydrogenase: BPO_0136.
(2) (S)-1-Pyrroline-5-carboxylate <=> L-Glutamate 5-semialdehyde. L-Glutamate 5-semialdehyde <=> (S)-1-Pyrroline-5-carboxylate + H2O (R03314). Non-enzymatic.
(3) L-Glutamate 5-semialdehyde <=> L-Glutamate. L-Glutamate 5-semialdehyde + NADP+ + H2O <=> L-Glutamate + NADPH + H+ (R13148, EC 1.2.1.88). Catalysed by 1-pyrroline-5-carboxylate dehydrogenase: BPO_0239.

[De novo purine biosynthesis, PRPP + glutamine => IMP (module M00048, partly present)]
(1) 5-Phospho-alpha-D-ribose 1-diphosphate + L-Glutamine <=> 5-Phosphoribosylamine. 5-Phosphoribosylamine + Diphosphate + L-Glutamate <=> L-Glutamine + 5-Phospho-alpha-D-ribose 1-diphosphate + H2O (R01072, EC 2.4.2.14). Catalysed by amidophosphoribosyltransferase: purF (BPO_0367).
(2) 5-Phosphoribosylamine <=> 5'-Phosphoribosylglycinamide. ATP + 5-Phosphoribosylamine + Glycine <=> ADP + Orthophosphate + 5'-Phosphoribosylglycinamide (R04144, EC 6.3.4.13). Catalysed by phosphoribosylamine---glycine ligase: purD (BPO_0372).
(3) 5'-Phosphoribosylglycinamide <=> 5'-Phosphoribosyl-N-formylglycinamide. 10-Formyltetrahydrofolate + 5'-Phosphoribosylglycinamide <=> Tetrahydrofolate + 5'-Phosphoribosyl-N-formylglycinamide (R04325, EC 2.1.2.2). Catalysed by phosphoribosylglycinamide formyltransferase 1: purN (BPO_0375).
(4) 5'-Phosphoribosyl-N-formylglycinamide <=> 2-(Formamido)-N1-(5'-phosphoribosyl)acetamidine. Reaction R04463. No gene is listed for this step.
(5) 2-(Formamido)-N1-(5'-phosphoribosyl)acetamidine <=> Aminoimidazole ribotide. ATP + 2-(Formamido)-N1-(5'-phosphoribosyl)acetamidine <=> ADP + Orthophosphate + Aminoimidazole ribotide (R04208, EC 6.3.3.1). Catalysed by phosphoribosylformylglycinamidine cyclo-ligase: purM (BPO_0376).
(6) Aminoimidazole ribotide <=> 5-Carboxyamino-1-(5-phospho-D-ribosyl)imidazole. Reaction R07404. No gene is listed for this step.
(7) 5-Carboxyamino-1-(5-phospho-D-ribosyl)imidazole <=> 1-(5-Phospho-D-ribosyl)-5-amino-4-imidazolecarboxylate (R07405, EC 5.4.99.18). Catalysed by 5-(carboxyamino)imidazole ribonucleotide mutase: purE (BPO_2314).
(8) 1-(5-Phospho-D-ribosyl)-5-amino-4-imidazolecarboxylate <=> 1-(5'-Phosphoribosyl)-5-amino-4-(N-succinocarboxamide)-imidazole. ATP + 1-(5-Phospho-D-ribosyl)-5-amino-4-imidazolecarboxylate + L-Aspartate <=> ADP + Orthophosphate + 1-(5'-Phosphoribosyl)-5-amino-4-(N-succinocarboxamide)-imidazole (R04591, EC 6.3.2.6). Catalysed by phosphoribosylaminoimidazole-succinocarboxamide synthase: purC (BPO_0368).
(9) 1-(5'-Phosphoribosyl)-5-amino-4-(N-succinocarboxamide)-imidazole <=> 1-(5'-Phosphoribosyl)-5-amino-4-imidazolecarboxamide. 1-(5'-Phosphoribosyl)-5-amino-4-(N-succinocarboxamide)-imidazole <=> Fumarate + 1-(5'-Phosphoribosyl)-5-amino-4-imidazolecarboxamide (R04559, EC 4.3.2.2). Catalysed by adenylosuccinate lyase: purB.
(10) 1-(5'-Phosphoribosyl)-5-amino-4-imidazolecarboxamide <=> 1-(5'-Phosphoribosyl)-5-formamido-4-imidazolecarboxamide. 10-Formyltetrahydrofolate + 1-(5'-Phosphoribosyl)-5-amino-4-imidazolecarboxamide <=> Tetrahydrofolate + 1-(5'-Phosphoribosyl)-5-formamido-4-imidazolecarboxamide (R04560, EC 2.1.2.3). Catalysed by phosphoribosylaminoimidazolecarboxamide formyltransferase / IMP cyclohydrolase: purH (BPO_0373).
(11) 1-(5'-Phosphoribosyl)-5-formamido-4-imidazolecarboxamide <=> IMP. IMP + H2O <=> 1-(5'-Phosphoribosyl)-5-formamido-4-imidazolecarboxamide (R01127, EC 3.5.4.10). Catalysed by phosphoribosylaminoimidazolecarboxamide formyltransferase / IMP cyclohydrolase: purH.

[KDO2-lipid A biosynthesis, Raetz pathway, LpxL-LpxM type (module M00060, partly present)]
(1) UDP-N-acetyl-alpha-D-glucosamine <=> UDP-3-O-(3-hydroxytetradecanoyl)-N-acetylglucosamine. (3R)-3-Hydroxytetradecanoyl-[acyl-carrier protein] + UDP-N-acetyl-alpha-D-glucosamine <=> Acyl-carrier protein + UDP-3-O-(3-hydroxytetradecanoyl)-N-acetylglucosamine (R04567, EC 2.3.1.129). Catalysed by UDP-N-acetylglucosamine acyltransferase: lpxA (BPO_2129).
